4-hydroxymandelate degradation in an organism or community that the file does not name
Subsystem of GCA_000024265.1 (dienerlab/2026_strain_course), a genome-scale metabolic model of an organism or community that the file does not name. It holds 4 reactions and 2 genes.

1. 4-hydroxybenzaldehyde:NAD+ oxidoreductase (rxn00957_c0), EC 1.2.1.28
   H2O + NAD + p-Hydroxybenzaldehyde <-> 2 H+ + NADH + 4-Hydroxybenzoate  (cytosol)
   Genes: CP001726_1_2473

2. 4-Hydroxybenzaldehyde:NADP+ oxidoreductase (rxn00958_c0), EC 1.2.1.96
   H2O + NADP + p-Hydroxybenzaldehyde <-> 2 H+ + NADPH + 4-Hydroxybenzoate  (cytosol)
   Genes: CP001726_1_1834 or CP001726_1_2473

3. 3-hydroxybenzaldehyde:NAD+ oxidoreductase (rxn07482_c0), EC 1.2.1.28
   H2O + NAD + 3-Hydroxybenzaldehyde <-> 2 H+ + NADH + 3-Hydroxybenzoate  (cytosol)
   Genes: CP001726_1_2473

4. G6PDH1 (rxn10902_c0), EC 1.2.1.67
   NAD + D-glucose-6-phosphate -> H+ + NADH + 6-phospho-D-glucono-1-5-lactone  (cytosol)

Genes: CP001726_1_2473, CP001726_1_1834